Model Exported from COBRA Toolbox (emilpaulitz/PCM): MetaCyc:pyrimidine ribonucleotides interconversion
Organism: Arabidopsis thaliana
4 reactions and 5 genes.

1. ATP:UMP phosphotransferase, EC 2.7.4.14, 2.7.4.22
   Adenosine 5-triphosphate + Uridine 5-phosphate <=> Adenosine 5-diphosphate + Uridine diphosphate  (chloroplast)
   Genes: AT3G18680

2. ATP:CMP phosphotransferase, EC 2.7.4.14, 2.7.4.25
   Adenosine 5-triphosphate + Cytidine 5-monophosphate <=> Adenosine 5-diphosphate + CDP  (chloroplast)
   Genes: A0A699GDF5
   Note: Imported from aragem model, gpr from Uniprot

3. ATP:CDP phosphotransferase, EC 2.7.4.6
   Adenosine 5-triphosphate + CDP => Adenosine 5-diphosphate + Cytidine triphosphate  (chloroplast)
   Genes: LOC107825581 or LOC107829496 or lcl_NW_015908343.1_prot_XP_016458444.1_52072

4. ATP:UDP phosphotransferase, EC 2.7.4.6
   Adenosine 5-triphosphate + Uridine diphosphate => Adenosine 5-diphosphate + Uridine triphosphate  (chloroplast)
   Genes: LOC107825581 or LOC107829496 or lcl_NW_015908343.1_prot_XP_016458444.1_52072